A KEGG organism pathway
Organism: Clostridium felsineum DSM 793 (Prokaryotes > Bacteria > Clostridia > Clostridium)
Projected from a reference pathway through KEGG orthologs, so not all of it need apply to this organism.

[Reaction sequence 1]
1) L-Glutamate => N-Acetyl-L-glutamate. Acetyl-CoA + L-Glutamate <=> CoA + N-Acetyl-L-glutamate (R00259, EC 2.3.1.1). Catalysed by glutamate N-acetyltransferase / amino-acid N-acetyltransferase: argJ (CLAUR_000670), oat2 (CLAUR_036750).
2) N-Acetyl-L-glutamate => N-Acetyl-L-glutamate 5-phosphate. ATP + N-Acetyl-L-glutamate <=> ADP + N-Acetyl-L-glutamate 5-phosphate (R02649, EC 2.7.2.8). Catalysed by acetylglutamate kinase: argB (CLAUR_000690).
3) N-Acetyl-L-glutamate 5-phosphate => N-Acetyl-L-glutamate 5-semialdehyde. N-Acetyl-L-glutamate 5-semialdehyde + Orthophosphate + NADP+ <=> N-Acetyl-L-glutamate 5-phosphate + NADPH + H+ (R03443, EC 1.2.1.38). Catalysed by N-acetyl-gamma-glutamyl-phosphate reductase: argC (CLAUR_000680).
4) N-Acetyl-L-glutamate 5-semialdehyde => N-Acetylornithine. N-Acetylornithine + 2-Oxoglutarate <=> N-Acetyl-L-glutamate 5-semialdehyde + L-Glutamate (R02283, EC 2.6.1.11). Catalysed by acetylornithine/N-succinyldiaminopimelate aminotransferase: argD (CLAUR_000700).
5) N-Acetylornithine <=> L-Ornithine. N-Acetylornithine + L-Glutamate <=> L-Ornithine + N-Acetyl-L-glutamate (R02282, EC 2.3.1.35). Catalysed by glutamate N-acetyltransferase / amino-acid N-acetyltransferase: argJ, oat2.

[Reaction sequence 2]
1) Carbamoyl phosphate + L-Ornithine => L-Citrulline. Carbamoyl phosphate + L-Ornithine <=> Orthophosphate + L-Citrulline (R01398, EC 2.1.3.3). Catalysed by ornithine carbamoyltransferase: argF (CLAUR_024010).
2) L-Citrulline + L-Aspartate => N-(L-Arginino)succinate. ATP + L-Citrulline + L-Aspartate <=> AMP + Diphosphate + N-(L-Arginino)succinate (R01954, EC 6.3.4.5). Catalysed by argininosuccinate synthase: argG (CLAUR_013830).
3) N-(L-Arginino)succinate => L-Arginine + Fumarate. N-(L-Arginino)succinate <=> Fumarate + L-Arginine (R01086, EC 4.3.2.1). Catalysed by argininosuccinate lyase: argH (CLAUR_013820).

[Reaction sequence 3 (genes listed for only part of it)]
1) Ammonia => L-Glutamine. ATP + L-Glutamate + Ammonia <=> ADP + Orthophosphate + L-Glutamine (R00253, EC 6.3.1.2). Catalysed by glutamine synthetase: glnA (CLAUR_042380).
2) L-Glutamine => Carbamoyl phosphate. 2 ATP + L-Glutamine + HCO3- + H2O <=> 2 ADP + Orthophosphate + L-Glutamate + Carbamoyl phosphate (R00575, EC 6.3.5.5). Catalysed by carbamoyl-phosphate synthase large subunit: carB_1 (CLAUR_009490), carB_2 (CLAUR_042540); carbamoyl-phosphate synthase small subunit: carA (CLAUR_042530).
3) Carbamoyl phosphate => L-Citrulline. Reaction R01398 (argF), as in step 1 of reaction sequence 2.
4) L-Citrulline => N-(L-Arginino)succinate. Reaction R01954 (argG), as in step 2 of reaction sequence 2.
5) N-(L-Arginino)succinate => L-Arginine. Reaction R01086 (argH), as in step 3 of reaction sequence 2.
6) L-Arginine => CO2 + Ammonia. Reaction R13308. No gene is listed for this step.

[Further reactions]
L-Arginine => L-Ornithine + Urea. L-Arginine + H2O <=> L-Ornithine + Urea (R00551, EC 3.5.3.1). Catalysed by arginase: rocF (CLAUR_012910).
L-Glutamine => Ammonia. L-Glutamine + H2O <=> L-Glutamate + Ammonia (R00256, EC 6.3.5.5). Catalysed by carbamoyl-phosphate synthase large subunit: carB_1, carB_2; carbamoyl-phosphate synthase small subunit: carA.
2-Oxoglutarate => L-Glutamate. L-Aspartate + 2-Oxoglutarate <=> Oxaloacetate + L-Glutamate (R00355, EC 2.6.1.1). Catalysed by aspartate aminotransferase: CLAUR_006840, CLAUR_013530; aspartate aminotransferase: aspC (CLAUR_038550).

Name of this pathway: Arginine biosynthesis - Clostridium felsineum DSM 793
KEGG pathway caun00220
Class: Metabolism > Amino acid metabolism

[Modules complete in this genome]
Ornithine biosynthesis, glutamate => ornithine (M00028)
Arginine biosynthesis, ornithine => arginine (M00844)
